Nucleotide Salvage Pathway in Corynebacterium glutamicum ATCC 13032
Subsystem of eciCW773-integrated (HanhanXioyoge/ECOMAP), a genome-scale metabolic model of Corynebacterium glutamicum ATCC 13032. It holds 100 reactions and 26 genes.
The model file names no subsystems; reactions are grouped by the subsystem or pathway that their identifiers have in BiGG, VMH, KEGG or MetaCyc, so a group may be only a fragment of its pathway.

1. 3'-nucleotidase (UMP) (3NTD2pp), EC 3.1.3.6
   3'-UMP + H2O → Phosphate + Uridine  (cytosol)

2. 3'-nucleotidase (CMP) (3NTD4pp), EC 3.1.3.6
   3'-cmp + H2O → Cytidine + Phosphate  (cytosol)

3. cytidine kinase (GTP) (CYTDK2), EC 2.7.1.213, 2.7.1.48
   Cytidine + GTP → CMP + GDP + H+  (cytosol)

4. 3'-nucleotidase (AMP) (3NTD7pp), EC 3.1.3.6
   3'-AMP + H2O + 31.0892 prot_Q8NTH9 → Adenosine + Phosphate  (cytosol)
   Genes: Cgl0328

5. adenosine kinase (ADNK1), EC 2.7.1.20, 2.7.1.74
   Adenosine + ATP + 0.00613575 prot_P49973 → ADP + AMP + H+  (cytosol)
   Genes: Cgl0556

6. 3'-nucleotidase (GMP) (3NTD9pp), EC 3.1.3.6
   3'-GMP + H2O + 31.0892 prot_Q8NTH9 → Guanosine + Phosphate  (cytosol)
   Genes: Cgl0328

7. guanosine kinase (GSNK), EC 2.7.1.73
   ATP + Guanosine → ADP + GMP + H+  (cytosol)

8. guanylate kinase (GMP:ATP) (GK1), EC 2.7.4.8
   ATP + GMP + 0.00382537 prot_Q8NQ42 → ADP + GDP  (cytosol)
   Genes: Cgl1606

9. 5'-nucleotidase (GMP) (NTD9), EC 3.1.3.5
   GMP + H2O + 0.0265258 prot_Q8NTH9 → Guanosine + Phosphate  (cytosol)
   Genes: Cgl0328

10. adenylate kinase (ADK1), EC 2.7.4.3
   AMP + ATP + 0.00613575 prot_P49973 → 2 ADP  (cytosol)
   Genes: Cgl0556

11. adenylate kinase (reversible) (ADK1_REV), EC 2.7.4.3
   2 ADP + 0.0137839 prot_P49973 → AMP + ATP  (cytosol)
   Genes: Cgl0556

12. adentylate kinase (GTP) (ADK3), EC 2.7.4.10, 2.7.4.4
   AMP + GTP + 3.98373 prot_Q8NTJ2 → ADP + GDP  (cytosol)
   Genes: Cgl0315

13. adentylate kinase (GTP) (reversible) (ADK3_REV), EC 2.7.4.10, 2.7.4.4
   ADP + GDP + 3.9339 prot_Q8NTJ2 → AMP + GTP  (cytosol)
   Genes: Cgl0315

14. adenylate cyclase (ADNCYC), EC 4.6.1.1
   ATP + 0.0022779 prot_Q8NTJ6 → cAMP + Diphosphate  (cytosol)
   Genes: Cgl0311

15. ADPribose diphosphatase (ADPRDP), EC 3.6.1.13
   ADPribose + H2O + 0.0563248 prot_Q8NQL6 → AMP + 2 H+ + alpha-D-Ribose 5-phosphate  (cytosol)
   Genes: Cgl1418

16. AMP nucleosidase (AMPN), EC 3.2.2.4
   AMP + H2O + 0.238105 prot_Q8NU52 → Adenine + alpha-D-Ribose 5-phosphate  (cytosol)
   Genes: Cgl0095

17. adenine phosphoribosyltransferase (ADPT), EC 2.4.2.7
   Adenine + 5-Phospho-alpha-D-ribose 1-diphosphate + 0.607169 prot_O87330 → AMP + Diphosphate  (cytosol)
   Genes: Cgl1654

18. Ap5A hydrolase (AP5AH), EC 3.6.1.61
   P1,P5-Bis(5'-adenosyl) pentaphosphate + H2O + 1.5352 prot_Q8NPU7 → ADP + ATP + 2 H+  (cytosol)
   Genes: Cgl1714

19. ATP amine hydrolysis (spontaneous) (ATPHs), EC 3.5.4.17, 3.5.4.18
   ATP + H2O + H+ → ITP + Ammonium  (cytosol)

20. adentylate kinase (ITP) (ADK4)
   AMP + ITP + 4.55849 prot_Q8NTJ2 → ADP + IDP  (cytosol)
   Genes: Cgl0315

21. adentylate kinase (ITP) (reversible) (ADK4_REV)
   ADP + IDP + 4.65045 prot_Q8NTJ2 → AMP + ITP  (cytosol)
   Genes: Cgl0315

22. nucleoside-triphosphatase (ITP) (NTP10), EC 3.6.1.15
   H2O + ITP → H+ + IDP + Phosphate  (cytosol)

23. Nucleoside triphosphate pyrophosphorylase (itp) (NTPP9), EC 3.6.1.19
   H2O + ITP + 2.08299 prot_Q8NMR5 → H+ + IMP + Diphosphate  (cytosol)
   Genes: Cgl2500

24. 5'-nucleotidase (IMP) (NTD11), EC 3.1.3.5
   H2O + IMP + 0.0265258 prot_Q8NTH9 → Inosine + Phosphate  (cytosol)
   Genes: Cgl0328

25. Inosine hydrolase (INSH), EC 3.2.2.8
   H2O + Inosine + 105.788 prot_Q8NLV1 → Hypoxanthine + D-Ribose  (cytosol)
   Genes: Cgl2835

26. Creatinine deaminase (CSND), EC 3.5.4.21
   Creatinine + H2O + 0.114286 prot_Q8NU64 → Ammonia + N-methylhydantoin  (cytosol)
   Genes: Cgl0076

27. cytidylate kinase (CMP) (CYTK1), EC 2.7.4.14
   ATP + CMP + 0.0163543 prot_Q8NQK7 → ADP + CDP  (cytosol)
   Genes: Cgl1427

28. cytidylate kinase (CMP) (reversible) (CYTK1_REV), EC 2.7.4.14
   ADP + CDP + 0.0163543 prot_Q8NQK7 → ATP + CMP  (cytosol)
   Genes: Cgl1427

29. nucleoside-diphosphate kinase (ATP:CDP) (NDPK3), EC 2.7.4.6
   ATP + CDP + 0.00788702 prot_Q8NN43 → ADP + CTP  (cytosol)
   Genes: Cgl2370

30. nucleoside-diphosphate kinase (ATP:CDP) (reversible) (NDPK3_REV), EC 2.7.4.6
   ADP + CTP + 0.0718098 prot_Q8NN43 → ATP + CDP  (cytosol)
   Genes: Cgl2370

31. ribonucleoside-diphosphate reductase (CDP) (RNDR3), EC 1.17.4.1
   CDP + Reduced thioredoxin + 1.63889 prot_Q79VD6 + 3.4609 prot_H7C7J6 → dCDP + H2O + Oxidized thioredoxin  (cytosol)
   Genes: Cgl2525 and Cgl2530

32. cytidylate kinase (dCMP) (reversible) (CYTK2_REV), EC 2.7.4.14
   ADP + dCDP + 0.0163543 prot_Q8NQK7 → ATP + dCMP  (cytosol)
   Genes: Cgl1427

33. cytidylate kinase (dCMP) (CYTK2), EC 2.7.4.14
   ATP + dCMP + 0.0918531 prot_Q8NQK7 → ADP + dCDP  (cytosol)
   Genes: Cgl1427

34. nucleoside-diphosphate kinase (ATP:dCDP) (NDPK7), EC 2.7.4.6
   ATP + dCDP + 0.00788702 prot_Q8NN43 → ADP + dCTP  (cytosol)
   Genes: Cgl2370

35. nucleoside-diphosphate kinase (ATP:dCDP) (reversible) (NDPK7_REV), EC 2.7.4.6
   ADP + dCTP + 0.00788702 prot_Q8NN43 → ATP + dCDP  (cytosol)
   Genes: Cgl2370

36. Nucleoside triphosphate pyrophosphorylase (dctp) (NTPP3), EC 3.6.1.19
   dCTP + H2O + 1.98134 prot_Q8NMR5 → dCMP + H+ + Diphosphate  (cytosol)
   Genes: Cgl2500

37. 5'-nucleotidase (dCMP) (NTD3), EC 3.1.3.5
   dCMP + H2O + 0.0265258 prot_Q8NTH9 → Deoxycytidine + Phosphate  (cytosol)
   Genes: Cgl0328

38. ribonucleoside-diphosphate reductase (CDP) (glutaredoxin) (RNDR3b)
   CDP + glutaredoxin (reduced) + 3.4609 prot_H7C7J6 → dCDP + glutaredoxin (oxidized) + H2O  (cytosol)
   Genes: Cgl2530

39. nucleoside-triphosphatase (CTP) (NTP5), EC 3.6.1.15
   CTP + H2O → CDP + H+ + Phosphate  (cytosol)

40. Nucleoside triphosphate pyrophosphorylase (ctp) (NTPP4), EC 3.6.1.19
   CTP + H2O + 1.75876 prot_Q8NMR5 → CMP + H+ + Diphosphate  (cytosol)
   Genes: Cgl2500

41. ribonucleoside-triphosphate reductase (CTP) (flavodoxin) (RNTR3c)
   CTP + flavodoxin (reduced) - obsolete + 0.845184 prot_Q8NTU7 → dCTP + flavodoxin (oxidized) - obsolete + H2O  (cytosol)
   Genes: Cgl0205

42. guanylate kinase (GMP:ATP) (reversible) (GK1_REV), EC 2.7.4.8
   ADP + GDP + 0.00382537 prot_Q8NQ42 → ATP + GMP  (cytosol)
   Genes: Cgl1606

43. Gp4G hydrolase (GP4GH)
   P1,P4-Bis(5'-guanosyl) tetraphosphate + H2O + 1.54818 prot_Q8NRP6 + 1.17801 prot_Q8NRP5 → 2 GDP + 2 H+  (cytosol)
   Genes: Cgl1002 and Cgl1003

44. GTP amine hydrolysis (spontaneous) (GTPHs)
   GTP + H2O + H+ → Ammonium + XTP  (cytosol)

45. nucleoside-triphosphatase (XTP) (NTP12), EC 3.6.1.15
   H2O + XTP → H+ + Phosphate + XDP  (cytosol)

46. Nucleoside triphosphate pyrophosphorylase (xtp) (NTPP11), EC 3.6.1.19
   H2O + XTP + 1.95887 prot_Q8NMR5 → H+ + Diphosphate + Xanthosine 5'-phosphate  (cytosol)
   Genes: Cgl2500

47. 5'-nucleotidase (XMP) (NTD10), EC 3.1.3.5
   H2O + Xanthosine 5'-phosphate + 0.0265258 prot_Q8NTH9 → Phosphate + Xanthosine  (cytosol)
   Genes: Cgl0328

48. guanine phosphoribosyltransferase (GUAPRT), EC 2.4.2.8
   Guanine + 5-Phospho-alpha-D-ribose 1-diphosphate + 0.0798457 prot_Q8NM82 → GMP + Diphosphate  (cytosol)
   Genes: Cgl2697

49. nucleoside-diphosphate kinase (ATP:GDP) (NDPK1), EC 2.7.4.6
   ATP + GDP + 0.00788702 prot_Q8NN43 → ADP + GTP  (cytosol)
   Genes: Cgl2370

50. nucleoside-diphosphate kinase (ATP:GDP) (reversible) (NDPK1_REV), EC 2.7.4.6
   ADP + GTP + 0.332883 prot_Q8NN43 → ATP + GDP  (cytosol)
   Genes: Cgl2370

51. nucleoside-diphosphate kinase (ATP:UDP) (NDPK2), EC 2.7.4.6
   ATP + UDP + 0.00788702 prot_Q8NN43 → ADP + UTP  (cytosol)
   Genes: Cgl2370

52. nucleoside-diphosphate kinase (ATP:UDP) (reversible) (NDPK2_REV), EC 2.7.4.6
   ADP + UTP + 0.00788702 prot_Q8NN43 → ATP + UDP  (cytosol)
   Genes: Cgl2370

53. Nucleoside triphosphate pyrophosphorylase (utp) (NTPP8), EC 3.6.1.19
   H2O + UTP + 1.72046 prot_Q8NMR5 → H+ + Diphosphate + UMP  (cytosol)
   Genes: Cgl2500

54. 5'-nucleotidase (UMP) (NTD2), EC 3.1.3.5
   H2O + UMP + 0.0265258 prot_Q8NTH9 → Phosphate + Uridine  (cytosol)
   Genes: Cgl0328

55. UMP kinase (UMPK), EC 2.7.4.22
   ATP + UMP + 0.080041 prot_P59004 → ADP + UDP  (cytosol)
   Genes: Cgl2024

56. ribonucleoside-triphosphate reductase (UTP) (flavodoxin) (RNTR4c)
   flavodoxin (reduced) - obsolete + UTP + 0.808892 prot_Q8NTU7 → dUTP + flavodoxin (oxidized) - obsolete + H2O  (cytosol)
   Genes: Cgl0205

57. dUTP diphosphatase (DUTPDP), EC 3.6.1.23
   dUTP + H2O + 0.0755813 prot_Q8NPA9 → dUMP + H+ + Diphosphate  (cytosol)
   Genes: Cgl1905

58. 5'-nucleotidase (dUMP) (NTD1), EC 3.1.3.5
   dUMP + H2O + 0.0265258 prot_Q8NTH9 → Deoxyuridine + Phosphate  (cytosol)
   Genes: Cgl0328

59. deoxyuridine kinase (ATP:Deoxyuridine) (DURIK1), EC 2.7.1.145, 2.7.1.21
   ATP + Deoxyuridine → ADP + dUMP + H+  (cytosol)

60. thymidylate synthase (TMDS), EC 2.1.1.45
   dUMP + 5,10-Methylenetetrahydrofolate + 0.349884 prot_Q8NS38 → 7,8-Dihydrofolate + dTMP  (cytosol)
   Genes: Cgl0844

61. dTMP kinase (DTMPK), EC 2.7.4.9
   ATP + dTMP + 0.163153 prot_Q8NSC3 → ADP + dTDP  (cytosol)
   Genes: Cgl0753

62. dTMP kinase (reversible) (DTMPK_REV), EC 2.7.4.9
   ADP + dTDP + 0.163153 prot_Q8NSC3 → ATP + dTMP  (cytosol)
   Genes: Cgl0753

63. 5'-nucleotidase (dTMP) (NTD5), EC 3.1.3.5
   dTMP + H2O + 0.0265258 prot_Q8NTH9 → Phosphate + Thymidine  (cytosol)
   Genes: Cgl0328

64. nucleoside-diphosphate kinase (ATP:dTDP) (NDPK4), EC 2.7.4.6
   ATP + dTDP + 0.00788702 prot_Q8NN43 → ADP + dTTP  (cytosol)
   Genes: Cgl2370

65. nucleoside-diphosphate kinase (ATP:dTDP) (reversible) (NDPK4_REV), EC 2.7.4.6
   ADP + dTTP + 0.00788702 prot_Q8NN43 → ATP + dTDP  (cytosol)
   Genes: Cgl2370

66. Nucleoside triphosphate pyrophosphorylase (dttp) (NTPP7), EC 3.6.1.19
   dTTP + H2O + 2.21478 prot_Q8NMR5 → dTMP + H+ + Diphosphate  (cytosol)
   Genes: Cgl2500

67. uridylate kinase (dUMP) (URIDK2r), EC 2.7.4.9
   ATP + dUMP + 0.163153 prot_Q8NSC3 → ADP + dUDP  (cytosol)
   Genes: Cgl0753

68. nucleoside-diphosphate kinase (ATP:dUDP) (NDPK6), EC 2.7.4.6
   ATP + dUDP + 0.00788702 prot_Q8NN43 → ADP + dUTP  (cytosol)
   Genes: Cgl2370

69. nucleoside-diphosphate kinase (ATP:dUDP) (reversible) (NDPK6_REV), EC 2.7.4.6
   ADP + dUTP + 0.00788702 prot_Q8NN43 → ATP + dUDP  (cytosol)
   Genes: Cgl2370

70. uridylate kinase (dUMP) (reversible) (URIDK2r_REV), EC 2.7.4.9
   ADP + dUDP + 0.163153 prot_Q8NSC3 → ATP + dUMP  (cytosol)
   Genes: Cgl0753

71. 5'-nucleotidase (CMP) (NTD4), EC 3.1.3.5
   CMP + H2O + 0.0265258 prot_Q8NTH9 → Cytidine + Phosphate  (cytosol)
   Genes: Cgl0328

72. 5'-nucleotidase (AMP) (NTD7), EC 3.1.3.5
   AMP + H2O + 0.0265258 prot_Q8NTH9 → Adenosine + Phosphate  (cytosol)
   Genes: Cgl0328

73. nucleoside-triphosphatase (dITP) (NTP11), EC 3.6.1.15
   dITP + H2O → DIDP + H+ + Phosphate  (cytosol)

74. nucleoside-triphosphatase (GTP) (NTP3), EC 3.6.1.15
   GTP + H2O → GDP + H+ + Phosphate  (cytosol)

75. Nucleoside triphosphate pyrophosphorylase (ditp) (NTPP10), EC 3.6.1.19
   dITP + H2O + 2.14503 prot_Q8NMR5 → dIMP + H+ + Diphosphate  (cytosol)
   Genes: Cgl2500

76. 5'-nucleotidase (dIMP) (NTD12), EC 3.1.3.5
   dIMP + H2O + 0.0265258 prot_Q8NTH9 → Deoxyinosine + Phosphate  (cytosol)
   Genes: Cgl0328

77. Nucleoside triphosphate pyrophosphorylase (gtp) (NTPP2), EC 3.6.1.19
   GTP + H2O + 1.94779 prot_Q8NMR5 → GMP + H+ + Diphosphate  (cytosol)
   Genes: Cgl2500

78. Nucleoside triphosphate pyrophosphorylase (atp) (NTPP6), EC 3.6.1.19
   ATP + H2O + 2.14228 prot_Q8NMR5 → AMP + H+ + Diphosphate  (cytosol)
   Genes: Cgl2500

79. Nucleoside triphosphate tripolyhydrolase (NTPTP2), EC 3.1.5.1
   GTP + H2O + 0.00320493 prot_Q8NND1 → Guanosine + Inorganic triphosphate  (cytosol)
   Genes: Cgl2273

80. ribonucleoside-diphosphate reductase (ADP) (RNDR1), EC 1.17.4.1
   ADP + Reduced thioredoxin + 1.63889 prot_Q79VD6 + 3.4609 prot_H7C7J6 → dADP + H2O + Oxidized thioredoxin  (cytosol)
   Genes: Cgl2525 and Cgl2530

81. nucleoside-diphosphate kinase (ATP:dADP) (NDPK8), EC 2.7.4.6
   ATP + dADP + 0.00788702 prot_Q8NN43 → ADP + dATP  (cytosol)
   Genes: Cgl2370

82. nucleoside-diphosphate kinase (ATP:dADP) (reversible) (NDPK8_REV), EC 2.7.4.6
   ADP + dATP + 0.00788702 prot_Q8NN43 → ATP + dADP  (cytosol)
   Genes: Cgl2370

83. Nucleoside triphosphate pyrophosphorylase (datp) (NTPP5), EC 3.6.1.19
   dATP + H2O + 2.18226 prot_Q8NMR5 → dAMP + H+ + Diphosphate  (cytosol)
   Genes: Cgl2500

84. 5'-nucleotidase (dAMP) (NTD6), EC 3.1.3.5
   dAMP + H2O + 0.0265258 prot_Q8NTH9 → Deoxyadenosine + Phosphate  (cytosol)
   Genes: Cgl0328

85. ribonucleoside-diphosphate reductase (ADP) (glutaredoxin) (RNDR1b)
   ADP + glutaredoxin (reduced) + 3.4609 prot_H7C7J6 → dADP + glutaredoxin (oxidized) + H2O  (cytosol)
   Genes: Cgl2530

86. ribonucleoside-diphosphate reductase (GDP) (RNDR2), EC 1.17.4.1
   GDP + Reduced thioredoxin + 1.63889 prot_Q79VD6 + 3.4609 prot_H7C7J6 → dGDP + H2O + Oxidized thioredoxin  (cytosol)
   Genes: Cgl2525 and Cgl2530

87. deoxyguanylate kinase (dGMP:ATP) (reversible) (DGK1_REV), EC 2.7.4.8
   ADP + dGDP + 0.00382537 prot_Q8NQ42 → ATP + dGMP  (cytosol)
   Genes: Cgl1606

88. deoxyguanylate kinase (dGMP:ATP) (DGK1), EC 2.7.4.8
   ATP + dGMP + 0.0112511 prot_Q8NQ42 → ADP + dGDP  (cytosol)
   Genes: Cgl1606

89. nucleoside-diphosphate kinase (ATP:dGDP) (NDPK5), EC 2.7.4.6
   ATP + dGDP + 0.00788702 prot_Q8NN43 → ADP + dGTP  (cytosol)
   Genes: Cgl2370

90. nucleoside-diphosphate kinase (ATP:dGDP) (reversible) (NDPK5_REV), EC 2.7.4.6
   ADP + dGTP + 0.00788702 prot_Q8NN43 → ATP + dGDP  (cytosol)
   Genes: Cgl2370

91. Nucleoside triphosphate pyrophosphorylase (dgtp) (NTPP1), EC 3.6.1.19
   dGTP + H2O + 2.04831 prot_Q8NMR5 → dGMP + H+ + Diphosphate  (cytosol)
   Genes: Cgl2500

92. 5'-nucleotidase (dGMP) (NTD8), EC 3.1.3.5
   dGMP + H2O + 0.0265258 prot_Q8NTH9 → Deoxyguanosine + Phosphate  (cytosol)
   Genes: Cgl0328

93. Nucleoside triphosphate tripolyhydrolase (NTPTP1), EC 3.1.5.1
   dGTP + H2O + 0.00320493 prot_Q8NND1 → Deoxyguanosine + Inorganic triphosphate  (cytosol)
   Genes: Cgl2273

94. ribonucleoside-diphosphate reductase (GDP) (glutaredoxin) (RNDR2b)
   GDP + glutaredoxin (reduced) + 3.4609 prot_H7C7J6 → dGDP + glutaredoxin (oxidized) + H2O  (cytosol)
   Genes: Cgl2530

95. ribonucleoside-diphosphate reductase (UDP) (RNDR4), EC 1.17.4.1
   Reduced thioredoxin + UDP + 1.63889 prot_Q79VD6 + 3.4609 prot_H7C7J6 → dUDP + H2O + Oxidized thioredoxin  (cytosol)
   Genes: Cgl2525 and Cgl2530

96. ribonucleoside-diphosphate reductase (UDP) (glutaredoxin) (RNDR4b)
   glutaredoxin (reduced) + UDP + 3.4609 prot_H7C7J6 → dUDP + glutaredoxin (oxidized) + H2O  (cytosol)
   Genes: Cgl2530

97. ribonucleoside-triphosphate reductase (GTP) (flavodoxin) (RNTR2c)
   flavodoxin (reduced) - obsolete + GTP + 0.97596 prot_Q8NTU7 → dGTP + flavodoxin (oxidized) - obsolete + H2O  (cytosol)
   Genes: Cgl0205

98. UMP kinase (reversible) (UMPK_REV), EC 2.7.4.22
   ADP + UDP + 0.080041 prot_P59004 → ATP + UMP  (cytosol)
   Genes: Cgl2024

99. nicotinate-nucleotide adenylyltransferase (NNATr), EC 2.7.7.18
   ATP + H+ + Nicotinate D-ribonucleotide + 1.24146 prot_Q8NN57 → Deamino-NAD+ + Diphosphate  (cytosol)
   Genes: Cgl2352

100. nicotinate-nucleotide adenylyltransferase (reversible) (NNATr_REV), EC 2.7.7.18
   Deamino-NAD+ + Diphosphate + 1.24146 prot_Q8NN57 → ATP + H+ + Nicotinate D-ribonucleotide  (cytosol)
   Genes: Cgl2352